One subsystem of 553199.9 (emmamglass/Bacterial_Pathogens_GENRE_Database), a genome-scale metabolic model of Cutibacterium acnes SK137: 6 reactions and 9 genes.
The model file names no subsystems; reactions are grouped by the subsystem or pathway that their identifiers have in BiGG, VMH, KEGG or MetaCyc, so a group may be only a fragment of its pathway.
The model names genes by KEGG entries, such as mhaz:BHR79_08975. These are probably homologs, not this organism's own genes.

reaction | equation | compartment | EC | gene rule | PMID
Coenzyme B:coenzyme M:methanophenazine oxidoreductase | CoM-S-S-CoB + Dihydromethanophenazine <=> HTP + Methanophenazine + CoM | cytosol | 1.8.98.1 | mhaz:BHR79_08975 | -
Formate dehydrogenase (NADP+) | NADP + Formate => NADPH + CO2 | cytosol | 1.17.1.10, 1.2.1.43 | aaci:ASQ49_02230 | -
Fructose-Bisphosphate Aldolase, Putative | Glycerone-phosphate + Glyceraldehyde3-phosphate <=> D-fructose-1,6-bisphosphate | cytosol | 4.1.2.13 | pac:PPA2011 or pach:PAGK_1936 | -
Phosphofructokinase | ATP + D-fructose-6-phosphate <=> ADP + H+ + D-fructose-1,6-bisphosphate | cytosol | 2.7.1.11 | pac:PPA0143 or pach:PAGK_0090 or pak:HMPREF0675_5342 | -
5,10-methylenetetrahydromethanopterin:glycine hydroxymethyltransferase | H4MPT + L-Serine <=> 5,10-Methylenetetrahydromethanopterin + H2O + Glycine | cytosol | 2.1.2.-, 2.1.2.1 | pac:PPA0369 | -
(2S)-Lactyl-2-Diphospho-5'-Guanosine:7,8-Didemethyl-8-Hydroxy-5-Deazariboflavin Lactylphosphotransferase | 7,8-didemethyl-8-hydroxy-5-deazariboflavin + lactyl-(2)-diphospho-(5')-guanosine => 10-[(2S,3S,4R)-5-{[(1S)-1-carboxylatoethyl phosphonato]oxy}-2,3,4-trihydroxypentyl]-8-hydroxy- 2,4-dioxo-2H,3H,4H,10H-pyrimido[4,5-b]quinolin-3-ide + H+ + GMP | cytosol | 2.7.8.28 | iva:Isova_2671 | -

Genes: mhaz:BHR79_08975, aaci:ASQ49_02230, pac:PPA2011, pach:PAGK_1936, pac:PPA0369, pac:PPA0143, pach:PAGK_0090, pak:HMPREF0675_5342, iva:Isova_2671

Subsystem: Methane metabolism